272634.6 (emmamglass/PATHGENN): Steroid biosynthesis
Organism: Mycoplasmoides pneumoniae M129
3 reactions.
The model file names no subsystems; reactions are grouped by the subsystem or pathway that their identifiers have in BiGG, VMH, KEGG or MetaCyc, so a group may be only a fragment of its pathway.

1. (S)-2,3-Epoxysqualene mutase (cyclizing, cycloartenol-forming) (rxn02291_c), EC 5.4.99.8
   Squalene 2,3-oxide ⇌ Cycloartenol  (cytosol)

2. S-Adenosyl-L-methionine:zymosterol C-methyltransferase (rxn03063_c), EC 2.1.1.41
   S-Adenosyl-L-methionine + Zymosterol → Fecosterol + S-Adenosyl-homocysteine + H+  (cytosol)

3. C-8 sterol isomerase (rxn07328_c)
   Fecosterol ⇌ Episterol  (cytosol)